Path2Models BMID000000141494: Novobiocin biosynthesis
Organism: Geobacillus thermodenitrificans (strain NG80-2)
2 reactions and 4 genes.
The model assigns no subsystems; reactions are grouped by the KEGG pathway of their KEGG reaction, so a group may be only a fragment of its pathway. Arrows are two-way because the pipeline did not curate directions.

1. L-tyrosine:2-oxoglutarate aminotransferase, EC 2.6.1.1, 2.6.1.5, 2.6.1.57, 2.6.1.9
   2-oxoglutarate + L-tyrosine zwitterion <-> 3-(4-hydroxyphenyl)pyruvate + L-glutamate  (intracellular)
   Genes: GTNG_2107 or GTNG_2132

2. Prephenate:NAD+ oxidoreductase(decarboxylating), EC 1.3.1.12, 1.3.1.43, 1.3.1.52
   prephenate + NAD(+) <-> NADH(2-) + CO(2) + 3-(4-hydroxyphenyl)pyruvate  (intracellular)
   Genes: GTNG_2131 or MetaCyc_GIXT_2210_MONOMER